Biosynthesis of nucleotide sugars - Roseiflexus castenholzii
KEGG pathway rca01250
Organism: Roseiflexus castenholzii (Prokaryotes > Bacteria > Chloroflexota > Roseiflexus)
Derived from the reference map by orthology, which does not show that the pathway is active here.
Class: Pathway map

dTDP-L-Rha biosynthesis, Glc-1P => dTDP-L-Rha (module M00793, complete in this genome):
(1) D-Glucose 1-phosphate => dTDP-glucose. dTTP + D-Glucose 1-phosphate <=> Diphosphate + dTDP-glucose (R02328, EC 2.7.7.24). Catalysed by glucose-1-phosphate thymidylyltransferase: Rcas_1214, Rcas_4084.
(2) dTDP-glucose => dTDP-4-oxo-6-deoxy-D-glucose. dTDP-glucose <=> dTDP-4-oxo-6-deoxy-D-glucose + H2O (R06513, EC 4.2.1.46). Catalysed by dTDP-glucose 4,6-dehydratase: Rcas_3431, Rcas_4267.
(3) dTDP-4-oxo-6-deoxy-D-glucose <=> dTDP-4-dehydro-beta-L-rhamnose (R06514, EC 5.1.3.13). Catalysed by dTDP-4-dehydrorhamnose 3,5-epimerase: Rcas_3652.
(4) dTDP-4-dehydro-beta-L-rhamnose => dTDP-L-rhamnose. dTDP-L-rhamnose + NADP+ <=> dTDP-4-dehydro-beta-L-rhamnose + NADPH + H+ (R02777, EC 1.1.1.133). Catalysed by dTDP-4-dehydrorhamnose reductase: Rcas_0381, Rcas_1699.

GDP-Man biosynthesis, Fru-6P => GDP-Man (module M01000, complete in this genome):
(1) D-Fructose 6-phosphate <=> D-Mannose 6-phosphate. D-Mannose 6-phosphate <=> D-Fructose 6-phosphate (R00772, EC 5.3.1.8). Catalysed by mannose-6-phosphate isomerase: Rcas_1081.
(2) D-Mannose 6-phosphate <=> D-Mannose 1-phosphate (R01818, EC 5.4.2.8). Catalysed by phosphomannomutase: Rcas_1218, Rcas_4303; phosphomannomutase / phosphoglucomutase: Rcas_2720; mannose-1-phosphate guanylyltransferase / phosphomannomutase: Rcas_0740.
(3) D-Mannose 1-phosphate => GDP-mannose. GTP + D-Mannose 1-phosphate <=> Diphosphate + GDP-mannose (R00885, EC 2.7.7.13). Catalysed by mannose-1-phosphate guanylyltransferase: Rcas_3282, Rcas_3313; mannose-1-phosphate guanylyltransferase / phosphomannomutase: Rcas_0740.

GDP-D-Rha biosynthesis, GDP-Man => GDP-D-Rha (module M01018, complete in this genome):
(1) GDP-mannose => GDP-4-dehydro-6-deoxy-D-mannose. GDP-mannose <=> GDP-4-dehydro-6-deoxy-D-mannose + H2O (R00888, EC 4.2.1.47). Catalysed by GDPmannose 4,6-dehydratase: Rcas_3217.
(2) GDP-4-dehydro-6-deoxy-D-mannose => GDP-6-deoxy-D-mannose. GDP-6-deoxy-D-mannose + NAD+ <=> GDP-4-dehydro-6-deoxy-D-mannose + NADH + H+ (R03397, EC 1.1.1.281). Catalysed by GDP-4-dehydro-6-deoxy-D-mannose reductase: Rcas_0917, Rcas_3281. Alternatively: GDP-6-deoxy-D-mannose + NADP+ <=> GDP-4-dehydro-6-deoxy-D-mannose + NADPH + H+ (R03399, EC 1.1.1.281). Catalysed by GDP-4-dehydro-6-deoxy-D-mannose reductase: Rcas_0917, Rcas_3281.

UDP-Gal biosynthesis, Gal => UDP-Gal (module M00554, complete in this genome):
(1) alpha-D-Galactose => alpha-D-Galactose 1-phosphate. ATP + alpha-D-Galactose <=> ADP + alpha-D-Galactose 1-phosphate (R01092, EC 2.7.1.6). Catalysed by galactokinase: Rcas_0998.
(2) alpha-D-Galactose 1-phosphate => UDP-alpha-D-galactose. UDP-glucose + alpha-D-Galactose 1-phosphate <=> D-Glucose 1-phosphate + UDP-alpha-D-galactose (R00955, EC 2.7.7.12). Catalysed by UDPglucose--hexose-1-phosphate uridylyltransferase: Rcas_0974, Rcas_1885.

UDP-GlcA/GalA biosynthesis, UDP-Glc => UDP-GlcA => UDP-GalA (module M00999, complete in this genome):
(1) UDP-glucose => UDP-glucuronate. UDP-glucose + H2O + 2 NAD+ <=> UDP-glucuronate + 2 NADH + 2 H+ (R00286, EC 1.1.1.22). Catalysed by UDPglucose 6-dehydrogenase: Rcas_3421.
(2) UDP-glucuronate <=> UDP-D-galacturonate (R01385, EC 5.1.3.6). Catalysed by UDP-glucuronate 4-epimerase: Rcas_4269.

UDP-MurNAc biosynthesis, Fru-6P => UDP-MurNAc (module M00995, partly present):
(1) D-Fructose 6-phosphate => D-Glucosamine 6-phosphate. L-Glutamine + D-Fructose 6-phosphate <=> L-Glutamate + D-Glucosamine 6-phosphate (R00768, EC 2.6.1.16). Catalysed by glutamine---fructose-6-phosphate transaminase (isomerizing): Rcas_1205, Rcas_3111.
(2) D-Glucosamine 6-phosphate => alpha-D-Glucosamine 1-phosphate. Reaction R02060. No gene is listed for this step.
(3) alpha-D-Glucosamine 1-phosphate => N-Acetyl-alpha-D-glucosamine 1-phosphate. Acetyl-CoA + alpha-D-Glucosamine 1-phosphate <=> CoA + N-Acetyl-alpha-D-glucosamine 1-phosphate (R05332, EC 2.3.1.157). Catalysed by bifunctional UDP-N-acetylglucosamine pyrophosphorylase / glucosamine-1-phosphate N-acetyltransferase: Rcas_0736.
(4) N-Acetyl-alpha-D-glucosamine 1-phosphate => UDP-N-acetyl-alpha-D-glucosamine. UTP + N-Acetyl-alpha-D-glucosamine 1-phosphate <=> Diphosphate + UDP-N-acetyl-alpha-D-glucosamine (R00416, EC 2.7.7.23). Catalysed by bifunctional UDP-N-acetylglucosamine pyrophosphorylase / glucosamine-1-phosphate N-acetyltransferase: Rcas_0736.
(5) UDP-N-acetyl-alpha-D-glucosamine => UDP-N-acetyl-3-(1-carboxyvinyl)-D-glucosamine. Phosphoenolpyruvate + UDP-N-acetyl-alpha-D-glucosamine <=> UDP-N-acetyl-3-(1-carboxyvinyl)-D-glucosamine + Orthophosphate (R00660, EC 2.5.1.7). Catalysed by UDP-N-acetylglucosamine 1-carboxyvinyltransferase: Rcas_4330.
(6) UDP-N-acetyl-3-(1-carboxyvinyl)-D-glucosamine => UDP-N-acetylmuramate. UDP-N-acetylmuramate + NAD+ <=> UDP-N-acetyl-3-(1-carboxyvinyl)-D-glucosamine + NADH + H+ (R03191, EC 1.3.1.98). Catalysed by UDP-N-acetylmuramate dehydrogenase: Rcas_1091. Alternatively: UDP-N-acetylmuramate + NADP+ <=> UDP-N-acetyl-3-(1-carboxyvinyl)-D-glucosamine + NADPH + H+ (R03192, EC 1.3.1.98). Catalysed by UDP-N-acetylmuramate dehydrogenase: Rcas_1091.

UDP-ManNAc3NAcA biosynthesis, UDP-GlcNAc => UDP-ManNAc3NAcA (module M01035, partly present):
(1) UDP-N-acetyl-alpha-D-glucosamine => UDP-N-acetyl-2-amino-2-deoxy-D-glucuronate. UDP-N-acetyl-alpha-D-glucosamine + 2 NAD+ + H2O <=> UDP-N-acetyl-2-amino-2-deoxy-D-glucuronate + 2 NADH + 2 H+ (R00421, EC 1.1.1.136). Catalysed by UDP-N-acetyl-D-glucosamine dehydrogenase: Rcas_3083.
(2) UDP-N-acetyl-2-amino-2-deoxy-D-glucuronate => UDP-2-acetamido-2-deoxy-alpha-D-ribo-hex-3-uluronate. UDP-N-acetyl-2-amino-2-deoxy-D-glucuronate + NAD+ <=> UDP-2-acetamido-2-deoxy-alpha-D-ribo-hex-3-uluronate + NADH + H+ (R10140, EC 1.1.1.335). Catalysed by UDP-N-acetyl-2-amino-2-deoxyglucuronate dehydrogenase: Rcas_2202.
(3) UDP-2-acetamido-2-deoxy-alpha-D-ribo-hex-3-uluronate => UDP-2-acetamido-3-amino-2,3-dideoxy-alpha-D-glucuronate. Reaction R10141. No gene is listed for this step.
(4) UDP-2-acetamido-3-amino-2,3-dideoxy-alpha-D-glucuronate => UDP-2,3-diacetamido-2,3-dideoxy-alpha-D-glucuronate. Acetyl-CoA + UDP-2-acetamido-3-amino-2,3-dideoxy-alpha-D-glucuronate <=> CoA + UDP-2,3-diacetamido-2,3-dideoxy-alpha-D-glucuronate (R10100, EC 2.3.1.201). Catalysed by UDP-2-acetamido-3-amino-2,3-dideoxy-glucuronate N-acetyltransferase: Rcas_0783, Rcas_2008.
(5) UDP-2,3-diacetamido-2,3-dideoxy-alpha-D-glucuronate <=> UDP-2,3-diacetamido-2,3-dideoxy-alpha-D-mannuronate (R09600, EC 5.1.3.23). Catalysed by UDP-GlcNAc3NAcA epimerase: Rcas_0784.

GDP-DDmanHep biosynthesis, sedoheptulose-7P => GDP-DDmanHep (module M01028, partly present):
(1) Sedoheptulose 7-phosphate <=> D-glycero-alpha-D-manno-Heptose 7-phosphate (R09769, EC 5.3.1.28). Catalysed by D-sedoheptulose 7-phosphate isomerase: Rcas_2898, Rcas_3096.
(2) D-glycero-alpha-D-manno-Heptose 7-phosphate => D-glycero-alpha-D-manno-Heptose 1,7-bisphosphate. D-glycero-alpha-D-manno-Heptose 7-phosphate + ATP <=> D-glycero-alpha-D-manno-Heptose 1,7-bisphosphate + ADP (R09770, EC 2.7.1.168). Catalysed by D-glycero-alpha-D-manno-heptose-7-phosphate kinase: Rcas_0447, Rcas_3581, Rcas_3592.
(3) D-glycero-alpha-D-manno-Heptose 1,7-bisphosphate => D-glycero-alpha-D-manno-Heptose 1-phosphate. D-glycero-alpha-D-manno-Heptose 1,7-bisphosphate + H2O <=> D-glycero-alpha-D-manno-Heptose 1-phosphate + Orthophosphate (R09771, EC 3.1.3.83). Catalysed by D-glycero-D-manno-heptose 1,7-bisphosphate phosphatase: Rcas_0448.
(4) D-glycero-alpha-D-manno-Heptose 1-phosphate => GDP-D-glycero-alpha-D-manno-heptose. Reaction R09772. No gene is listed for this step.

UDP-GalNAcA biosynthesis, UDP-GlcNAc => UDP-GalNAcA (module M01036, partly present):
(1) UDP-N-acetyl-alpha-D-glucosamine => UDP-N-acetyl-2-amino-2-deoxy-D-glucuronate. Reaction R00421 (Rcas_3083), as in step 1 of module M01035.
(2) UDP-N-acetyl-2-amino-2-deoxy-D-glucuronate <=> UDP-N-acetyl-D-galactosaminuronic acid (R08706, EC 5.1.3.45). Catalysed by UDP-N-acetylglucosamine/UDP-N-acetyl-alpha-D-glucosaminouronate 4-epimerase: Rcas_3084.
(3) From the substrate of step 1: UDP-N-acetyl-alpha-D-glucosamine <=> UDP-N-acetyl-D-galactosamine (R00418, EC 5.1.3.7). Catalysed by UDP-N-acetylglucosamine/UDP-N-acetyl-alpha-D-glucosaminouronate 4-epimerase: Rcas_3084.
(4) UDP-N-acetyl-D-galactosamine => UDP-N-acetyl-D-galactosaminuronic acid. Reaction R06894. No gene is listed for this step.

UDP-Glc biosynthesis, Glc => UDP-Glc (module M00549, partly present):
(1) alpha-D-Glucose => alpha-D-Glucose 6-phosphate. ATP + alpha-D-Glucose <=> ADP + alpha-D-Glucose 6-phosphate (R01786, EC 2.7.1.2). Catalysed by glucokinase: Rcas_2390, Rcas_2754, Rcas_2897.
(2) alpha-D-Glucose 6-phosphate => D-Glucose 1-phosphate. D-Glucose 1-phosphate <=> alpha-D-Glucose 6-phosphate (R00959, EC 5.4.2.2). Catalysed by phosphomannomutase / phosphoglucomutase: Rcas_2720.
(3) D-Glucose 1-phosphate => UDP-glucose. Reaction R00289. No gene is listed for this step.

Further reactions:
* UDP-N-acetyl-alpha-D-glucosamine => UDP-2-acetamido-2,6-dideoxy-beta-L-arabino-hexos-4-ulose. UDP-N-acetyl-alpha-D-glucosamine <=> UDP-2-acetamido-2,6-dideoxy-beta-L-arabino-hexos-4-ulose + H2O (R09697, EC 4.2.1.115). Catalysed by UDP-N-acetylglucosamine 4,6-dehydratase: Rcas_0778.
* Sedoheptulose 7-phosphate <=> D-glycero-beta-D-manno-Heptose 7-phosphate (R05645, EC 5.3.1.28). Catalysed by D-sedoheptulose 7-phosphate isomerase: Rcas_2898, Rcas_3096.
* D-glycero-beta-D-manno-Heptose 1,7-bisphosphate => D-glycero-beta-D-manno-Heptose 1-phosphate. D-glycero-beta-D-manno-Heptose 1,7-bisphosphate + H2O <=> D-glycero-beta-D-manno-Heptose 1-phosphate + Orthophosphate (R05647, EC 3.1.3.82). Catalysed by D-glycero-D-manno-heptose 1,7-bisphosphate phosphatase: Rcas_0448.
* D-Glucose 1-phosphate => CDP-glucose. CTP + D-Glucose 1-phosphate <=> Diphosphate + CDP-glucose (R00956, EC 2.7.7.33). Catalysed by glucose-1-phosphate cytidylyltransferase: Rcas_3094.
* UDP-N-acetyl-alpha-D-glucosamine <=> UDP-N-acetyl-D-mannosamine (R00420, EC 5.1.3.14). Catalysed by UDP-N-acetylglucosamine 2-epimerase (non-hydrolysing): Rcas_3971.
* UDP-glucose <=> UDP-alpha-D-galactose (R00291, EC 5.1.3.2). Catalysed by UDP-glucose 4-epimerase: Rcas_0012, Rcas_2654.
* D-Glucose 1-phosphate => ADP-glucose. ATP + D-Glucose 1-phosphate <=> Diphosphate + ADP-glucose (R00948, EC 2.7.7.27). Catalysed by glucose-1-phosphate adenylyltransferase: Rcas_0946, Rcas_0947.
* alpha-D-Glucose 6-phosphate <=> D-Fructose 6-phosphate (R13199, EC 5.3.1.9). Catalysed by glucose-6-phosphate isomerase: Rcas_0710.
* UDP-glucose => UDP-6-sulfoquinovose. UDP-glucose + Sulfite <=> UDP-6-sulfoquinovose + H2O (R05775, EC 3.13.1.1). Catalysed by UDP-sulfoquinovose synthase: Rcas_0045.
* D-Fructose => D-Fructose 6-phosphate. ATP + D-Fructose <=> ADP + D-Fructose 6-phosphate (R00760, EC 2.7.1.4). Catalysed by fructokinase: Rcas_4404.

Modules complete in this genome:
* UDP-Gal biosynthesis, Gal => UDP-Gal (M00554)
* dTDP-L-Rha biosynthesis, Glc-1P => dTDP-L-Rha (M00793)
* UDP-GlcA/GalA biosynthesis, UDP-Glc => UDP-GlcA => UDP-GalA (M00999)
* GDP-Man biosynthesis, Fru-6P => GDP-Man (M01000)
* GDP-D-Rha biosynthesis, GDP-Man => GDP-D-Rha (M01018)
